# Cardiolipin Biosynthesis CL(a-13:0/a-25:0/i-16:0/18:2(9Z,11Z))[rac] (SMP0371507)

Organism: Homo sapiens
Category: Metabolite Pathway / Metabolic

## Summary
Cardiolipin (CL) is an important component of the inner mitochondrial membrane where it constitutes about 20% of the total lipid composition. It is essential for the optimal function of numerous enzymes that are involved in mitochondrial energy metabolism (Wikipedia). Cardiolipin biosynthesis occurs mainly in the mitochondria, but there also exists an alternative synthesis route for CDP-diacylglycerol that takes place in the endoplasmic reticulum. This second route may supplement this pathway. All membrane-localized enzymes are coloured dark green in the image. First, dihydroxyacetone phosphate (or glycerone phosphate) from glycolysis is used by the cytosolic enzyme glycerol-3-phosphate dehydrogenase [NAD(+)] to synthesize sn-glycerol 3-phosphate. Second, the mitochondrial outer membrane enzyme glycerol-3-phosphate acyltransferase esterifies an acyl-group to the sn-1 position of sn-glycerol 3-phosphate to form 1-acyl-sn-glycerol 3-phosphate (lysophosphatidic acid or LPA). Third, the enzyme 1-acyl-sn-glycerol-3-phosphate acyltransferase converts LPA into phosphatidic acid (PA or 1,2-diacyl-sn-glycerol 3-phosphate) by esterifying an acyl-group to the sn-2 position of the glycerol backbone. PA is then transferred to the inner mitochondrial membrane to continue cardiolipin synthesis. Fourth, magnesium-dependent phosphatidate cytidylyltransferase catalyzes the conversion of PA into CDP-diacylglycerol. Fifth, CDP-diacylglycerol--glycerol-3-phosphate 3-phosphatidyltransferase synthesizes phosphatidylglycerophosphate (PGP). Sixth, phosphatidylglycerophosphatase and protein-tyrosine phosphatase dephosphorylates PGP to form phosphatidylglycerol (PG). Last, cardiolipin synthase catalyzes the synthesis of cardiolipin by transferring a phosphatidyl group from a second CDP-diacylglycerol to PG. It requires a divalent metal cation cofactor.

## Proteins
Glycerol-3-phosphate dehydrogenase [NAD(+)], cytoplasmic (GPD1, P21695); 1-Acyl-sn-glycerol-3-phosphate acyltransferase epsilon (AGPAT5, Q9NUQ2); Phosphatidate cytidylyltransferase 2 (CDS2, O95674); CDP-diacylglycerol--glycerol-3-phosphate 3-phosphatidyltransferase, mitochondrial (PGS1, Q32NB8); Phosphatidylglycerophosphatase and protein-tyrosine phosphatase 1 (PTPMT1, Q8WUK0); Cardiolipin synthase (CRLS1, Q9UJA2); Glycerol-3-phosphate acyltransferase

## Genes in the diagram
GPAM

## Metabolites
Anteisopentacosanoyl-CoA; Anteisotridecanoyl-CoA; CDP-DG(a-13:0/a-25:0); CDP-DG(i-16:0/18:2(9Z,11Z)); Coenzyme A; Cytidine monophosphate; Cytidine triphosphate; Dihydroxyacetone phosphate; Glycerol 3-phosphate; Hydrogen Ion; LysoPA(a-13:0/0:0); NAD; NADH; PA(a-13:0/a-25:0); PG(16:0/16:0); PGP(a-13:0/a-25:0); Phosphate; Pyrophosphate; Water

## Reactions among these elements
1. Dihydroxyacetone phosphate + NADH => Glycerol 3-phosphate + NAD; catalyst: Glycerol-3-phosphate dehydrogenase [NAD(+)], cytoplasmic (GPD1)
2. Anteisotridecanoyl-CoA + Glycerol 3-phosphate => Coenzyme A + LysoPA(a-13:0/0:0); catalyst: Glycerol-3-phosphate acyltransferase (GPAM)
3. LysoPA(a-13:0/0:0) + Anteisopentacosanoyl-CoA => PA(a-13:0/a-25:0) + Coenzyme A; catalyst: 1-Acyl-sn-glycerol-3-phosphate acyltransferase epsilon (AGPAT5)
4. Cytidine triphosphate + PA(a-13:0/a-25:0) => Pyrophosphate + CDP-DG(a-13:0/a-25:0); catalyst: Phosphatidate cytidylyltransferase 2 (CDS2)
5. CDP-DG(a-13:0/a-25:0) + Glycerol 3-phosphate => PGP(a-13:0/a-25:0) + Cytidine monophosphate; catalyst: CDP-diacylglycerol--glycerol-3-phosphate 3-phosphatidyltransferase, mitochondrial (PGS1)

## References
PMID 16678169, PMID 21173190, PMID 22409430, PMID 18238778, PMID 24549054, PMID 7772607, PMID 14702039, PMID 17974005